Biosynthesis of unsaturated fatty acids in Citrobacter koseri (strain ATCC BAA-895 / CDC 4225-83 / SGSC4696)
Subsystem of Path2Models BMID000000141505, a genome-scale metabolic model of Citrobacter koseri (strain ATCC BAA-895 / CDC 4225-83 / SGSC4696). It holds 10 reactions and 17 genes.
The model assigns no subsystems; reactions are grouped by the KEGG pathway of their KEGG reaction, so a group may be only a fragment of its pathway. Arrows are two-way because the pipeline did not curate directions.

1. R07765, EC 1.3.1.93
   H(+) + NADH(2-) + (2E)-Octadecenoyl-[acp] ⇌ Octadecanoyl-[acyl-carrier protein] + NAD(+)  (intracellular)
   Genes: fabI [CKO_01375]

2. R07764, EC 4.2.1.134
   H2O + (2E)-Octadecenoyl-[acp] ⇌ 3-Hydroxyoctadecanoyl-[acp]  (intracellular)
   Genes: fabZ [CKO_03186]

3. R07763, EC 1.1.1.100
   H(+) + 3-Oxostearoyl-[acp] + NADPH ⇌ 3-Hydroxyoctadecanoyl-[acp] + NADP(+)  (intracellular)
   Genes: fabG [CKO_01965] or CKO_RS15955 [CKO_03730] or CKO_RS20995 [CKO_04923]

4. R07759, EC 1.1.1.-, 1.1.1.211, 1.1.1.330
   H(+) + 3-oxooctadecanoyl-CoA(4-) + NADPH ⇌ 3-hydroxyoctadecanoyl-CoA(4-) + NADP(+)  (intracellular)
   Genes: fabG [CKO_01965] or CKO_RS15955 [CKO_03730] or CKO_RS20995 [CKO_04923]

5. R07762, EC 2.3.1.179, 2.3.1.199, 2.3.1.41
   CO(2) + 3-Oxostearoyl-[acp] + holo-[acyl-carrier protein] ⇌ carboxyacetyl-[acyl-carrier protein] + palmitoyl-[acyl-carrier protein]  (intracellular)
   Genes: fabF [CKO_01963] or CKO_RS21000 [CKO_04924] or fabB [CKO_00462] or CKO_RS20985 [CKO_04921]

6. R07951, EC 4.2.1.-
   H2O + (2E,6Z,9Z,12Z,15Z,18Z)-Tetracosahexa-2,6,9,12,15,18-enoyl-CoA ⇌ (6Z,9Z,12Z,15Z,18Z)-3-Hydroxytetracosapenta-6,9,12,15,18-enoyl-CoA  (intracellular)
   Genes: fadB [CKO_00188] or fadJ [CKO_00449]

7. Palmitoyl-CoA hydrolase, EC 3.1.2.2, 3.1.2.22
   H2O + palmitoyl-CoA ⇌ H(+) + palmitate + CoA  (intracellular)
   Genes: yciA [CKO_01330] or tesB [CKO_02706] or tesA [CKO_02646] or MetaCyc_GJ8L_527_MONOMER or MetaCyc_GJ8L_1327_MONOMER or MetaCyc_GJ8L_2400_MONOMER

8. Stearoyl-CoA hydrolase, EC 3.1.2.2, 3.1.2.20
   H2O + stearoyl-CoA(4-) ⇌ H(+) + CoA + stearate  (intracellular)
   Genes: tesB [CKO_02706] or tesA [CKO_02646]

9. Oleoyl-CoA hydrolase, EC 3.1.2.-, 3.1.2.2, 3.1.2.20
   H2O + oleoyl-CoA(4-) ⇌ H(+) + CoA + oleate  (intracellular)
   Genes: tesB [CKO_02706] or tesA [CKO_02646]

10. R07935, EC 4.2.1.-, 4.2.1.74
   H2O + (2E,6Z,9Z,12Z,15Z,18Z,21Z)-Tetracosahepta-2,6,9,12,15,18,21-enoyl- CoA ⇌ (6Z,9Z,12Z,15Z,18Z,21Z)-3-Hydroxytetracosahexa-6,9,12,15,18,21- enoyl-CoA  (intracellular)
   Genes: fadB [CKO_00188] or fadJ [CKO_00449]

Genes: fabI, fabZ, fabF, CKO_RS21000, fabB, CKO_RS20985, fabG, CKO_RS15955, CKO_RS20995, fadB, fadJ, yciA, tesB, tesA, MetaCyc_GJ8L_527_MONOMER, MetaCyc_GJ8L_1327_MONOMER, MetaCyc_GJ8L_2400_MONOMER